One subsystem of Thiomicrospira_denitrificans_ATCC_33889_SEED_model (yw595/SEED), a genome-scale metabolic model of Sulfurimonas denitrificans DSM 1251: 5 reactions and 5 genes.

1. ATP:L-glutamate 5-phosphotransferase, EC 2.7.2.11
   ATP + L-Glutamate + H+ ⇌ ADP + L-Glutamyl 5-phosphate  (cytosol)
   Genes: (peg.1262) or (peg.703)

2. L-Glutamate-5-semialdehyde:NADP+ 5-oxidoreductase (phosphorylationg), EC 1.2.1.41
   NADPH + L-Glutamyl 5-phosphate → NADP + Phosphate + L-Glutamate5-semialdehyde  (cytosol)
   Genes: peg.1031

3. L-Proline:NAD+ 5-oxidoreductase, EC 1.5.1.2
   NAD + L-Proline ⇌ NADH + H+ + 1-Pyrroline-5-carboxylate  (cytosol)
   Genes: peg.1030

4. L-Proline:NADP+ 5-oxidoreductase, EC 1.5.1.2
   NADP + L-Proline ⇌ NADPH + H+ + 1-Pyrroline-5-carboxylate  (cytosol)
   Genes: peg.1030

5. L-Glutamate:NADP+ oxidoreductase (deaminating), EC 1.4.1.4
   H2O + NADP + L-Glutamate ⇌ NADPH + NH3 + 2-Oxoglutarate + H+  (cytosol)
   Genes: peg.913

Genes: peg.1262, peg.703, peg.1030, peg.1031, peg.913

Subsystem: Proline Synthesis